Methylacidiphylum fumariolicum Pic - GEMv1.0.2 (cristalzucsd/Methylacidiphilum_fumariolicum): Transport
Organism: an organism or community that the file does not name
25 reactions and 19 genes.
The model file names no subsystems; reactions are grouped by the subsystem or pathway that their identifiers have in BiGG, VMH, KEGG or MetaCyc, so a group may be only a fragment of its pathway.

1. Diploptene adenosyltransferase and reductase
   hop-22(29)-ene [cytosol] + menaquinol-8 [periplasm] + S-adenosyl-L-methionine [cytosol] <=> adenosyl hopane [cytosol] + menaquinone-9 [periplasm] + L-methionine [cytosol] + H+ [cytosol]
   Genes: hpnH

2. Succinate dehydrogenase, EC 1.3.5.4
   fumarate [cytosol] + menaquinol-8 [periplasm] <=> menaquinone-9 [periplasm] + succinate [cytosol]
   Genes: KZZ20_RS01605 and KZZ20_RS01610 and KZZ20_RS01615

3. Ammonia ireversible transport (periplasm)
   ammonium [periplasm] + H+ [periplasm] => ammonium [cytosol] + H+ [cytosol]
   Genes: KZZ20_RS07415

4. Molybdate transport via ABC system, EC 7.3.2.5
   ATP [cytosol] + molybdate [periplasm] + H2O [cytosol] => ADP [cytosol] + molybdate [cytosol] + H+ [cytosol] + phosphate [cytosol]
   Genes: modA and modB

5. PBP substrate translocator
   ditrans,octacis-undecaprenyldiphospho-[(N-acetyl-beta-D-glucosaminyl)-(1,4)-]-N-acetyl-alpha-D-muramoyl-L-alanyl-gamma-D-glutamyl-meso-2,6-diaminopimeloyl-D-alanyl-D-alanine [cytosol] + H+ [periplasm] <=> ditrans,octacis-undecaprenyldiphospho-[(N-acetyl-beta-D-glucosaminyl)-(1,4)-]-N-acetyl-alpha-D-muramoyl-L-alanyl-gamma-D-glutamyl-meso-2,6-diaminopimeloyl-D-alanyl-D-alanine [periplasm] + H+ [cytosol]

6. Peptidoglycan subunit synthesis
   ditrans,octacis-undecaprenyldiphospho-[(N-acetyl-beta-D-glucosaminyl)-(1,4)-]-N-acetyl-alpha-D-muramoyl-L-alanyl-gamma-D-glutamyl-meso-2,6-diaminopimeloyl-D-alanyl-D-alanine [periplasm] => a nascent peptidoglycan with (L-alanyl-gamma-D-glutamyl-meso-2,6-diaminopimeloyl-D-alanyl-D-alanine) pentapeptide [cytosol] + di-trans,octa-cis-undecaprenyl diphosphate [cytosol]
   Genes: KZZ20_RS07500

7. Bacteriohopanetriol synthesis
   formyl hopane [cytosol] + menaquinol-8 [periplasm] => bacteriohopanetetrol [cytosol] + menaquinone-9 [periplasm]

8. Propane transport via diffusion (extracelular to periplash)
   propane [extracellular] <=> propane [periplasm]

9. Acetone transport via diffusion (extracellurar to periplasm)
   Acetone [extracellular] <=> Acetone [periplasm]

10. Methanol transport via diffusion (periplasm to cytosol)
   methanol [periplasm] <=> methanol [cytosol]

11. Propanol transport via diffusion (periplasm to cytosol)
   propan-1-ol [periplasm] <=> propan-1-ol [cytosol]

12. Iso-propanol transport via diffusion (extracellular to periplasm)
   propan-2-ol [extracellular] <=> propan-2-ol [periplasm]

13. Carbon monoxide transport via diffusion (extracellular to periplasm)
   carbon monoxide [extracellular] <=> carbon monoxide [periplasm]

14. Carbon monoxide transport via diffusion (periplasm)
   carbon monoxide [periplasm] <=> carbon monoxide [cytosol]

15. Sodium-translocating pyrophosphatase
   H2O [cytosol] + Na+ [cytosol] + diphosphate [cytosol] => H+ [cytosol] + 2 phosphate [cytosol] + Na+ [periplasm]
   Genes: KZZ20_RS00430 Closed in the default model.

16. H+-exporting ATPase, EC 3.6.3.6
   ATP [cytosol] + H+ [cytosol] + H2O [cytosol] => ADP [cytosol] + phosphate [cytosol] + 2 H+ [extracellular]

17. Sodium proton diffusion (periplasm to cytoplasma)
   Na+ [periplasm] => Na+ [cytosol]

18. Methylglyoxal ABC transport (periplasm)
   ATP [cytosol] + H2O [cytosol] + methylglyoxal [periplasm] => ADP [cytosol] + methylglyoxal [cytosol] + H+ [cytosol] + phosphate [cytosol]
   Genes: KZZ20_RS09420 and KZZ20_RS09425

19. Hydroxylamine (H4NO to H3NO) transport via diffusion (periplasm)
   hydroxylamine [periplasm] <=> hydroxylamine [cytosol] + H+ [cytosol]

20. Cytochrome c oxidase bb3 (2 proton & 0.5 O2), EC 7.1.1.9
   4 a reduced c-type cytochrome [periplasm] + dioxygen [cytosol] + 8 H+ [cytosol] => 4 an oxidized c-type cytochrome [periplasm] + 4 H+ [periplasm] + 2 H2O [cytosol]
   Genes: KZZ20_RS03890 and KZZ20_RS03910 and KZZ20_RS03905 and KZZ20_RS03890 and KZZ20_RS03885

21. Formaldehyde dehydrogenase (periplasm)
   formaldehyde [periplasm] + H2O [periplasm] + 2 an oxidized c-type cytochrome [periplasm] => formate [periplasm] + 2 H+ [cytosol] + 2 a reduced c-type cytochrome [periplasm]
   Genes: KZZ20_RS02200

22. Copper transport in via proton symport (periplasm)
   H+ [periplasm] + Copper [periplasm] => H+ [cytosol] + Copper [cytosol]
   Genes: KZZ20_RS00745

23. Copper transport out via proton antiport (periplasm)
   Copper [cytosol] + H+ [periplasm] => H+ [cytosol] + Copper [periplasm]
   Genes: KZZ20_RS04255 Closed in the default model.

24. Nitrate transport in via nitrite antiport
   nitrite [cytosol] + Nitrate [periplasm] => Nitrate [cytosol] + nitrite [periplasm]
   Genes: KZZ20_RS08615

25. NO2 transport (diffusion)
   nitrite [periplasm] <=> nitrite [cytosol]

Genes: hpnH, KZZ20_RS07415, modA, modB, KZZ20_RS01605, KZZ20_RS01610, KZZ20_RS01615, KZZ20_RS03890, KZZ20_RS03910, KZZ20_RS03905, KZZ20_RS03885, KZZ20_RS07500, KZZ20_RS00745, KZZ20_RS00430, KZZ20_RS09420, KZZ20_RS09425, KZZ20_RS04255, KZZ20_RS02200, KZZ20_RS08615